Path2Models BMID000000142844: Alanine, aspartate and glutamate metabolism
Organism: Escherichia coli Xuzhou21
32 reactions and 34 genes.
The model assigns no subsystems; reactions are grouped by the KEGG pathway of their KEGG reaction, so a group may be only a fragment of its pathway. Arrows are two-way because the pipeline did not curate directions.

1. 5-phosphoribosylamine:diphosphate phospho-alpha-D-ribosyltransferase (glutamate-amidating) (MNXR55597_i), EC 2.4.2.14
   H2O + L-glutamine zwitterion + 5-phosphoribosyl diphosphate <=> diphosphate(3-) + 5-phosphonato-D-ribosylaminium(1-) + L-glutamate  (intracellular)
   Genes: CDCO157_2960

2. hydrogen-carbonate:L-glutamine amido-ligase (ADP-forming, carbamate-phosphorylating) (MNXR33037_i), EC 6.3.5.5
   H2O + 2 ATP + L-glutamine zwitterion + bicarbonate <=> 2 H(+) + carbamoyl phosphate(2-) + 2 ADP + L-glutamate + phosphate  (intracellular)
   Genes: CDCO157_0033 or CDCO157_0034

3. carbamoyl-phosphate:L-aspartate carbamoyltransferase (MNXR856_i), EC 2.1.3.2
   H(+) + N-carbamoyl-L-aspartate(2-) + phosphate <=> carbamoyl phosphate(2-) + L-aspartate(1-)  (intracellular)
   Genes: CDCO157_4907 or CDCO157_4908

4. IMP:L-aspartate ligase (GDP-forming) (MNXR54990_i), EC 6.3.4.4
   H(+) + IMP(2-) + L-aspartate(1-) + GTP <=> 2 H(+) + GDP(2-) + N(6)-(1,2-dicarboxylatoethyl)-AMP(4-) + phosphate  (intracellular)
   Genes: CDCO157_4839

5. N6-(1,2-dicarboxyethyl)AMP AMP-lyase (fumarate-forming) (MNXR514_i), EC 4.3.2.2
   AMP + fumarate(2-) <=> N(6)-(1,2-dicarboxylatoethyl)-AMP(4-)  (intracellular)
   Genes: CDCO157_1535

6. L-aspartate:ammonia ligase (AMP-forming) (MNXR844_i), EC 6.3.1.1, 6.3.5.4
   H(+) + diphosphate(3-) + AMP + L-asparagine zwitterion <=> NH4(+) + ATP + L-aspartate(1-)  (intracellular)
   Genes: CDCO157_4422 or CDCO157_0686 or CDCO157_2308 or CDCO157_3584

7. L-aspartate:L-glutamine amido-ligase (AMP-forming) (MNXR33036_i), EC 6.3.5.4
   H2O + ATP + L-glutamine zwitterion + L-aspartate(1-) <=> H(+) + diphosphate(3-) + AMP + L-asparagine zwitterion + L-glutamate  (intracellular)
   Genes: CDCO157_0686 or CDCO157_2308 or CDCO157_3584 or CDCO157_4422 or CDCO157_3832 or CDCO157_3833

8. L-Asparagine amidohydrolase (MNXR842_i), EC 3.5.1.1, 3.5.1.38, 3.5.5.4
   NH4(+) + L-aspartate(1-) <=> L-asparagine zwitterion + H2O  (intracellular)
   Genes: CDCO157_2308 or CDCO157_3584 or CDCO157_0686 or CDCO157_4422

9. L-Alanine:2-oxoglutarate aminotransferase (MNXR32635_i), EC 2.6.1.2
   pyruvate + L-glutamate <=> 2-oxoglutarate + L-alanine zwitterion  (intracellular)
   Genes: CDCO157_2938

10. L-Glutamate:NADP+ oxidoreductase (transaminating) (MNXR31609_i), EC 1.4.1.13
   H(+) + 2-oxoglutarate + L-glutamine zwitterion + NADPH <=> NADP(+) + 2 L-glutamate  (intracellular)
   Genes: CDCO157_3832 or CDCO157_3833 or CDCO157_2301 or CDCO157_0686

11. L-glutamate:NAD+ oxidoreductase (transaminating) (MNXR31608_i), EC 1.4.1.14
   H(+) + NADH(2-) + 2-oxoglutarate + L-glutamine zwitterion <=> NAD(+) + 2 L-glutamate  (intracellular)
   Genes: CDCO157_3832 or CDCO157_3833 or CDCO157_2301 or CDCO157_0686

12. L-Glutamate:NADP+ oxidoreductase (deaminating) (MNXR33333_i), EC 1.4.1.13, 1.4.1.2, 1.4.1.3, 1.4.1.4
   H2O + NADP(+) + L-glutamate <=> H(+) + NH4(+) + 2-oxoglutarate + NADPH  (intracellular)
   Genes: CDCO157_2301 or CDCO157_3832 or CDCO157_3833

13. 4-aminobutanoate:2-oxoglutarate aminotransferase (MNXR30569_i), EC 2.6.1.19
   4-oxobutanoate + L-glutamate <=> 4-aminobutanoate + 2-oxoglutarate  (intracellular)
   Genes: CDCO157_1799 or CDCO157_3284

14. L-glutamate 1-carboxy-lyase (4-aminobutanoate-forming) (MNXR31600_i), EC 4.1.1.15, 4.1.1.19
   H(+) + L-glutamate <=> CO(2) + 4-aminobutanoate  (intracellular)
   Genes: CDCO157_1940 or CDCO157_4135

15. 4-aminobutyrate transaminase (pyruvate dependent) (MNXR22781_i), EC 2.6.1.-, 2.6.1.96
   4-oxobutanoate + L-alanine zwitterion <=> 4-aminobutanoate + pyruvate  (intracellular)
   Genes: CDCO157_1799 or CDCO157_3284

16. L-Alanine:glyoxylate aminotransferase (MNXR574_i), EC 2.6.1.44
   pyruvate + glycine <=> L-alanine zwitterion + glyoxylate  (intracellular)
   Genes: CDCO157_2938

17. L-Alanine:NAD+ oxidoreductase (deaminating) (MNXR621_i), EC 1.4.1.1
   H2O + L-alanine zwitterion + NAD(+) <=> H(+) + NADH(2-) + NH4(+) + pyruvate  (intracellular)
   Genes: CDCO157_2938

18. Succinate-semialdehyde:NAD+ oxidoreductase (MNXR4909_i), EC 1.2.1.16, 1.2.1.24
   2 H(+) + NADH(2-) + succinate(2-) <=> 4-oxobutanoate + H2O + NAD(+)  (intracellular)
   Genes: CDCO157_3283

19. (S)-1-pyrroline-5-carboxylate:NAD+ oxidoreductase (MNXR32068_i), EC 1.5.1.-, 1.5.1.12
   2 H2O + (S)-1-pyrroline-5-carboxylate + NAD(+) <=> H(+) + NADH(2-) + L-glutamate  (intracellular)
   Genes: CDCO157_1205

20. L-Glutamate:ammonia ligase (ADP-forming) (MNXR32767_i), EC 6.3.1.2
   H(+) + L-glutamine zwitterion + ADP + phosphate <=> NH4(+) + ATP + L-glutamate  (intracellular)
   Genes: CDCO157_4531 or CDCO157_0526 or CDCO157_1971

21. L-Glutamine amidohydrolase (MNXR32746_i), EC 1.4.1.13, 1.4.7.1, 3.5.1.2, 3.5.1.38, 4.3.3.6, 6.3.5.4, 6.3.5.5
   H2O + L-glutamine zwitterion <=> NH4(+) + L-glutamate  (intracellular)
   Genes: CDCO157_0526 or CDCO157_1971 or CDCO157_4531

22. (S)-1-pyrroline-5-carboxylate:NADP+ oxidoreductase (MNXR32829_i), EC 1.5.1.12
   2 H2O + (S)-1-pyrroline-5-carboxylate + NADP(+) <=> H(+) + NADPH + L-glutamate  (intracellular)
   Genes: CDCO157_1205

23. L-glutamine:D-fructose-6-phosphate isomerase (deaminating) (MNXR37162_i), EC 2.6.1.16
   L-glutamine zwitterion + beta-D-fructofuranose 6-phosphate(2-) <=> 2-ammonio-2-deoxy-D-glucopyranose 6-phosphate(1-) + L-glutamate  (intracellular)
   Genes: CDCO157_4407 or CDCO157_0690 or CDCO157_1433

24. L-glutamate:NAD+ oxidoreductase (deaminating) (MNXR32818_i), EC 1.4.1.2, 1.4.1.3, 1.4.1.4
   H2O + NAD(+) + L-glutamate <=> H(+) + NADH(2-) + NH4(+) + 2-oxoglutarate  (intracellular)
   Genes: CDCO157_2301 or CDCO157_3832 or CDCO157_3833

25. L-Aspartate:2-oxoglutarate aminotransferase (MNXR32641_i), EC 2.6.1.1
   oxaloacetate + L-glutamate <=> 2-oxoglutarate + L-aspartate(1-)  (intracellular)
   Genes: CDCO157_2938

26. L-Aspartic acid:oxygen oxidoreductase (deaminating) (MNXR863_i), EC 1.4.3.15, 1.4.3.16, 1.4.3.2
   H2O + dioxygen + L-aspartate(1-) <=> NH4(+) + hydrogen peroxide + oxaloacetate  (intracellular)
   Genes: CDCO157_3208

27. L-Aspartate ammonia-lyase (MNXR869_i), EC 3.5.1.38, 4.3.1.1
   NH4(+) + fumarate(2-) <=> L-aspartate(1-)  (intracellular)
   Genes: CDCO157_4805

28. L-Citrulline:L-aspartate ligase (AMP-forming) (MNXR783_i), EC 6.3.4.5
   H(+) + diphosphate(3-) + AMP + (N(omega)-L-arginino)succinate(1-) <=> L-citrulline zwitterion + ATP + L-aspartate(1-)  (intracellular)
   Genes: CDCO157_3793

29. L-alanine:oxaloacetate aminotransferase (MNXR14595_i), EC 2.6.1.12
   pyruvate + L-aspartate(1-) <=> L-alanine zwitterion + oxaloacetate  (intracellular)
   Genes: CDCO157_2938

30. Carbon-dioxide:ammonia ligase (ADP-forming,carbamate-phosphorylating) (MNXR6370_i), EC 6.3.4.16
   3 H(+) + carbamoyl phosphate(2-) + 2 ADP + phosphate <=> CO(2) + NH4(+) + H2O + 2 ATP  (intracellular)
   Genes: CDCO157_0360 or CDCO157_0566 or CDCO157_3500

31. Succinate-semialdehyde:NADP+ oxidoreductase (MNXR4910_i), EC 1.2.1.16, 1.2.1.79
   2 H(+) + succinate(2-) + NADPH <=> 4-oxobutanoate + H2O + NADP(+)  (intracellular)
   Genes: CDCO157_3283

32. 2-(Nomega-L-arginino)succinate arginine-lyase (fumarate-forming) (MNXR782_i), EC 4.3.2.1
   L-argininium(1+) + fumarate(2-) <=> (N(omega)-L-arginino)succinate(1-)  (intracellular)
   Genes: CDCO157_4629

Genes: CDCO157_2960, CDCO157_1535, CDCO157_4839, CDCO157_0033, CDCO157_0034, CDCO157_4907, CDCO157_4908, CDCO157_4422, CDCO157_0686, CDCO157_2308, CDCO157_3584, CDCO157_3832, CDCO157_3833, CDCO157_3208, CDCO157_3793, CDCO157_4805, CDCO157_4629, CDCO157_2938, CDCO157_3283, CDCO157_2301, CDCO157_1799, CDCO157_3284, CDCO157_1940, CDCO157_4135, CDCO157_4531, CDCO157_0526, CDCO157_1971, CDCO157_1205, CDCO157_4407, CDCO157_0690, CDCO157_1433, CDCO157_0360, CDCO157_0566, CDCO157_3500